One subsystem of KBase model GCF_000940845.1, a genome-scale metabolic model of Propionibacterium freudenreichii subsp. freudenreichii: 9 reactions and 6 genes.
The model file names no subsystems; reactions are grouped by the subsystem or pathway that their identifiers have in BiGG, VMH, KEGG or MetaCyc, so a group may be only a fragment of its pathway.

reaction | equation | compartment | EC | gene rule | PMID
(S)-3-Hydroxyisobutyryl-CoA hydrolase | H2O + (S)-3-Hydroxyisobutyryl-CoA => CoA + H+ + 3-Hydroxyisobutyrate | cytosol | 3.1.2.4 | RM25_RS03225 | -
2-methylpropanoyl-CoA:enzyme N6-(dihydrolipoyl)lysine S-(2-methylpropanoyl)transferase | Dihydrolipoamide + Isobutyryl-CoA <=> CoA + S-(2-Methylpropionyl)-dihydrolipoamide | cytosol | 2.3.1.168 | sucB [RM25_RS07455] and RM25_RS01025 | -
L-Isoleucine:2-oxoglutarate aminotransferase | 2-Oxoglutarate + L-Isoleucine <=> L-Glutamate + 3MOP | cytosol | 2.6.1.42 | RM25_RS04220 | -
L-Valine:2-oxoglutarate aminotransferase | 2-Oxoglutarate + L-Valine <=> L-Glutamate + 3-Methyl-2-oxobutanoate | cytosol | 2.6.1.42, 2.6.1.6 | RM25_RS04220 | -
L-Leucine:2-oxoglutarate aminotransferase | 2-Oxoglutarate + L-Leucine <=> L-Glutamate + 4MOP | cytosol | 2.6.1.42, 2.6.1.6, 2.6.1.67 | RM25_RS04220 | -
Methylmalonyl-CoA epimerase | L-methylmalonyl-CoA <=> D-methylmalonyl-CoA | cytosol | 5.1.99.1 | mce [RM25_RS05515] | -
3-methylbutanoyl-CoA:enzyme N6-(dihydrolipoyl)lysine S-(3-methylbutanoyl)transferase | Dihydrolipoamide + Isovaleryl-CoA <=> CoA + S-(3-Methylbutanoyl)-dihydrolipoamide-E | cytosol | 2.3.1.168 | sucB [RM25_RS07455] and RM25_RS01025 | -
acetyl-CoA:propanoyl-CoA 2-C-acetyltransferase | Acetyl-CoA + Propionyl-CoA <=> CoA + 2-Methylacetoacetyl-CoA | cytosol | 2.3.1.16, 2.3.1.9 | RM25_RS01280 | -
(S)-2-methylbutanoyl-CoA:enzyme N6-(dihydrolipoyl)lysine S-(2-methylbutanoyl)transferase | Dihydrolipoamide + 2-Methylbutyryl-CoA <=> CoA + S-(2-Methylbutanoyl)-dihydrolipoamide-E | cytosol | 2.3.1.168 | RM25_RS01025 and sucB [RM25_RS07455] | -

Genes: RM25_RS03225, sucB, RM25_RS01025, RM25_RS04220, mce, RM25_RS01280

Subsystem: Valine, leucine and isoleucine degradation